HOT1A3_Union_gapfill_model_SEED_model (wosnat/HOT1A3-model): propene degradation
Organism: an organism or community that the file does not name
3 reactions and 2 genes.
The model file names no subsystems; reactions are grouped by the subsystem or pathway that their identifiers have in BiGG, VMH, KEGG or MetaCyc, so a group may be only a fragment of its pathway.

reaction | equation | compartment | EC | gene rule | PMID
2 hydroxypropyl CoM 2 mercaptoethanesulfonate lyase epoxyalkane ring forming | 2-(R)-Hydroxypropyl-CoM <=> CoM + (R)-1,2-Epoxypropane | cytosol_0 | 4.4.1.23 | ACZ81_RS11435 | -
2 mercaptoethanesulfonate acetoacetate NADP plus oxidoreductase decarboxylating | NADP + Acetoacetate + CoM => NADPH + CO2 + 2-Oxopropyl-CoM | cytosol_0 | 1.8.1.5 | ACZ81_RS09235 | -
S 2 hydroxypropyl CoM 2 mercaptoethanesulfonate lyase epoxyalkane ring forming | 2-(S)-Hydroxypropyl-CoM <=> CoM + (S)-1,2-Epoxypropane | cytosol_0 | 4.4.1.23 | ACZ81_RS11435 | -